A KEGG organism pathway
Organism: Pseudomonas sp. MM213 (Prokaryotes > Bacteria > other Gammaproteobacteria > Pseudomonas)
Projected from a reference pathway through KEGG orthologs, so not all of it need apply to this organism.
Only part of this genome's gene assignments is listed here.

[Reaction sequence 1 (genes listed for only part of it)]
Step 1: D-Fructose 6-phosphate => D-Glucosamine 6-phosphate. Reaction R00768.
Step 2: D-Glucosamine 6-phosphate <=> alpha-D-Glucosamine 1-phosphate. Reaction R02060.
Step 3: alpha-D-Glucosamine 1-phosphate => N-Acetyl-alpha-D-glucosamine 1-phosphate. Acetyl-CoA + alpha-D-Glucosamine 1-phosphate <=> CoA + N-Acetyl-alpha-D-glucosamine 1-phosphate (R05332, EC 2.3.1.157). Catalysed by bifunctional UDP-N-acetylglucosamine pyrophosphorylase / glucosamine-1-phosphate N-acetyltransferase: glmU (K5R88_20930).
Step 4: N-Acetyl-alpha-D-glucosamine 1-phosphate => UDP-N-acetyl-alpha-D-glucosamine. UTP + N-Acetyl-alpha-D-glucosamine 1-phosphate <=> Diphosphate + UDP-N-acetyl-alpha-D-glucosamine (R00416, EC 2.7.7.23). Catalysed by bifunctional UDP-N-acetylglucosamine pyrophosphorylase / glucosamine-1-phosphate N-acetyltransferase: glmU.
Step 5: UDP-N-acetyl-alpha-D-glucosamine => UDP-N-acetyl-3-(1-carboxyvinyl)-D-glucosamine. Phosphoenolpyruvate + UDP-N-acetyl-alpha-D-glucosamine <=> UDP-N-acetyl-3-(1-carboxyvinyl)-D-glucosamine + Orthophosphate (R00660, EC 2.5.1.7). Catalysed by UDP-N-acetylglucosamine 1-carboxyvinyltransferase: murA (K5R88_25465).
Step 6: UDP-N-acetyl-3-(1-carboxyvinyl)-D-glucosamine => UDP-N-acetylmuramate. Reaction R03191 or R03192.

[Reaction sequence 2 (genes listed for only part of it)]
Step 1: alpha-D-Glucose => alpha-D-Glucose 6-phosphate. Reaction R01786 or R02189.
Step 2: alpha-D-Glucose 6-phosphate <=> D-Glucose 1-phosphate. D-Glucose 1-phosphate <=> alpha-D-Glucose 6-phosphate (R00959, EC 5.4.2.2). Catalysed by phosphoglucomutase: pgm (K5R88_05725).
Step 3: D-Glucose 1-phosphate <=> UDP-glucose. UTP + D-Glucose 1-phosphate <=> Diphosphate + UDP-glucose (R00289, EC 2.7.7.9). Catalysed by UTP--glucose-1-phosphate uridylyltransferase: galU (K5R88_06400).

[Reaction sequence 3 (genes listed for only part of it)]
Step 1: D-Fructose 6-phosphate <=> D-Mannose 6-phosphate. D-Mannose 6-phosphate <=> D-Fructose 6-phosphate (R00772, EC 5.3.1.8). Catalysed by mannose-1-phosphate guanylyltransferase / mannose-6-phosphate isomerase: K5R88_25840.
Step 2: D-Mannose 6-phosphate <=> D-Mannose 1-phosphate. Reaction R01818.
Step 3: D-Mannose 1-phosphate <=> GDP-mannose. GTP + D-Mannose 1-phosphate <=> Diphosphate + GDP-mannose (R00885, EC 2.7.7.13). Catalysed by mannose-1-phosphate guanylyltransferase / mannose-6-phosphate isomerase: K5R88_25840.

[Further reactions]
* N-Acetylmuramic acid 6-phosphate => N-Acetylmuramate. N-Acetylmuramic acid 6-phosphate + H2O <=> N-Acetylmuramate + Orthophosphate (R11785, EC 3.1.3.105). Catalysed by N-acetyl-D-muramate 6-phosphate phosphatase: mupP (K5R88_29740).
* N-Acetyl-D-glucosamine => N-Acetyl-D-glucosamine 6-phosphate. Protein N(pi)-phospho-L-histidine + N-Acetyl-D-glucosamine <=> Protein histidine + N-Acetyl-D-glucosamine 6-phosphate (R05199, EC 2.7.1.193). Catalysed by N-acetylglucosamine PTS system EIICBA or EIICB component: nagE (K5R88_26460).
* Chitobiose => N-Acetyl-D-glucosamine. Chitobiose + H2O <=> 2 N-Acetyl-D-glucosamine (R00022, EC 3.2.1.52). Catalysed by beta-N-acetylhexosaminidase: nagZ (K5R88_00130).
* alpha-D-Glucose 6-phosphate <=> beta-D-Fructose 6-phosphate (R02740, EC 5.3.1.9). Catalysed by glucose-6-phosphate isomerase: pgi (K5R88_16330).
* alpha-D-Glucose 6-phosphate <=> D-Fructose 6-phosphate (R13199, EC 5.3.1.9). Catalysed by glucose-6-phosphate isomerase: pgi.

This pathway is Amino sugar and nucleotide sugar metabolism - Pseudomonas sp. MM213.
KEGG pathway psmd00520
Class: Metabolism > Glycan biosynthesis and metabolism

[Modules complete in this genome]
* UDP-Glc biosynthesis, Glc => UDP-Glc (M00549)
* UDP-GlcNAc biosynthesis, prokaryotes, Fru-6P => UDP-GlcNAc (M00909)
* UDP-MurNAc biosynthesis, Fru-6P => UDP-MurNAc (M00995)
* GDP-Man biosynthesis, Fru-6P => GDP-Man (M01000)
